YH_bin_16_pep (JianfengLiu1/Biohydrogen_GEMs_iMeta): Inorganic Ion Transport and Metabolism
Organism: an organism or community that the file does not name
8 reactions and 4 genes.
The model file names no subsystems; reactions are grouped by the subsystem or pathway that their identifiers have in BiGG, VMH, KEGG or MetaCyc, so a group may be only a fragment of its pathway.

- Calcium [cytosol] + H+ [periplasm] => Calcium [periplasm] + H+ [cytosol]. Calcium (Ca+2) transport out via proton antiport (periplasm), no gene assigned. MetaNetX MNXR96437.
- Cadmium [periplasm] => Cadmium [cytosol]. Cadmium (+2) transport in via permease (no H+), no gene assigned. Rhea 28707, 28708; MetaNetX MNXR96499.
- Hydrogen sulfide + 2 O2 => 2 H+ + Sulfate in the cytosol. Hydrogen sulfide oxidation, spontaneous (no gene). MetaNetX MNXR100493.
- H+ [periplasm] + Potassium [periplasm] => H+ [cytosol] + Potassium [cytosol]. Potassium transport in via proton symport (periplasm), encoded by YH_bin_16_GM001124 or (YH_bin_16_GM001124 and YH_bin_16_GM001125). Rhea 28490, 28491; MetaNetX MNXR100951.
- ATP [cytosol] + H2O [cytosol] + Magnesium [periplasm] => ADP [cytosol] + H+ [cytosol] + Magnesium [cytosol] + Phosphate [cytosol]. Magnesium (Mg+2) ABC transporter (ubtake, periplasm) (EC 3.6.3.2), encoded by YH_bin_16_GM001546. Rhea 10260, 10261; MetaNetX MNXR101505.
- Ammonium [periplasm] <=> Ammonium [cytosol]. Ammonia reversible transport (periplasm), spontaneous (no gene). Rhea 28747, 28748; MetaNetX MNXR101950.
- O2 [periplasm] <=> O2 [cytosol]. O2 transport via diffusion (periplasm), spontaneous (no gene). MetaNetX MNXR102090.
- ATP [cytosol] + H2O [cytosol] + Zinc [cytosol] => ADP [cytosol] + H+ [cytosol] + Phosphate [cytosol] + Zinc [periplasm]. Zinc (Zn+2) ABC transporter, efflux (periplasm) (EC 3.6.3.5), encoded by YH_bin_16_GM001637. Rhea 20621, 20622; MetaNetX MNXR105277.

Genes: YH_bin_16_GM001124, YH_bin_16_GM001125, YH_bin_16_GM001546, YH_bin_16_GM001637